One subsystem of AGORA2 Cutibacterium acnes TypeIA2 P acn33, a genome-scale metabolic model of Cutibacterium acnes TypeIA2 P acn33, version 2.01: 11 reactions and 7 genes.

- N-Acetyl-D-galactosaminyl-1,4-beta-N-acetylneuraminyl-2,3-alpha-D- galactosyl-1,4-beta-D-glucosylceramide + Water <=> N-acetylneuraminate + GA2 in the cytosol. N-Acetyl-D-galactosaminyl-(N-acetylneuraminyl)-D-galactosyl-D-glucosylceramide Hydrolase, encoded by TIA2EST2_RS04865.
- beta-D-Galactosyl-1,4-beta-D-glucosylceramide + N-acetylneuraminate <=> alpha-N-acetylneuraminosyl-(2->3)-beta-D-galactosyl-(1->4)-beta-D-glucosylceramide(1-) + Water in the cytosol. (N-Acetylneuraminyl)-D-galactosyl-D-glucosylceramide hydrolase, encoded by TIA2EST2_RS04865.
- beta-D-Galactosyl-1,4-beta-D-glucosylceramide + Water <=> D-Galactose + D-glucosyl-N-acylsphingosine in the cytosol. beta-D-Galactosyl-1,4-beta-D-glucosylceramide galactohydrolase, encoded by TIA2EST2_RS08380 or TIA2EST2_RS08375.
- beta-D-Galactosyl-1,4-beta-D-glucosylceramide + Water <=> beta D-Galactose + D-glucosyl-N-acylsphingosine in the cytosol. beta-D-Galactosyl-1,4-beta-D-glucosylceramide galactohydrolase, encoded by TIA2EST2_RS08380 or TIA2EST2_RS08375.
- ceramide 1-phosphate(2-) + Water => N-acylsphingosine + hydrogenphosphate in the cytosol. Phosphatidate Phosphatase (EC 3.1.3.4), encoded by WP_032500099.1.
- Water + sphingosine 1-phosphate(1-) => hydrogenphosphate + sphingosine(1+) in the cytosol. Phosphatidate Phosphatase (EC 3.1.3.4), encoded by WP_032500099.1.
- Water + sphingomyelin betaine => choline phosphate(1-) + N-acylsphingosine + proton in the cytosol. Sphingomyelin Phosphodiesterase (EC 3.1.4.12), encoded by TIA2EST2_RS09200 or TIA2EST2_RS09195.
- Phosphodimethylethanolamine + S-Adenosyl-L-methionine <=> S-Adenosyl-L-homocysteine + choline phosphate(1-) in the cytosol. S-Adenosyl-L-Methionine:Phosphodimethylethanolamine N-Methyltransferase (EC 2.1.1.103), encoded by WP_002515085.1. KEGG R06869; MetaNetX MNXR105386.
- N-methylethanolaminium phosphate(1-) + S-Adenosyl-L-methionine <=> Phosphodimethylethanolamine + S-Adenosyl-L-homocysteine + 2 proton in the cytosol. S-Adenosyl-L-Methionine:Methylethanolamine Phosphate N-Methyltransferase (EC 2.1.1.103), encoded by WP_002515085.1. KEGG R06868; MetaNetX MNXR105385.
- N-acetylneuraminosyl-D-galactosyl-N-acetyl-D-galactosaminyl-(N-acetylneuraminosyl)-D-galactosyl-D-glucosylceramide dianion + Water => N-acetylneuraminate + ganglioside GM1 in the cytosol. Sialidase, Cytosol (Neu2), encoded by TIA2EST2_RS04865.
- Water + (2S,3R)-2-azaniumyl-3-hydroxyoctadecyl phosphate => hydrogenphosphate + sphinganine(1+) in the cytosol. 3-Sn-Phosphatidate Phosphohydrolase Sphingolipid Metabolism (EC 3.1.3.4), encoded by WP_032500099.1.

Subsystem: Sphingolipid metabolism